GCA_002925905.1 (dienerlab/2026_strain_course): NAD salvage pathway III (to nicotinamide riboside)
Organism: an organism or community that the file does not name
18 reactions and 21 genes.

- H2O + NAD → 2 H+ + AMP + Nicotinamide ribonucleotide in the cytosol. NAD+ phosphohydrolase (EC 3.6.1.22), encoded by PRDB01000001_1_483 or PRDB01000001_1_91 or PRDB01000004_1_295 or PRDB01000009_1_122. KEGG R00103; MetaNetX MNXR101861.
- H2O + Nicotinamide ribonucleotide → Phosphate + N-Ribosylnicotinamide in the cytosol. Nicotinamide ribonucleotide phosphohydrolase (EC 3.1.3.5), encoded by PRDB01000001_1_923 or PRDB01000004_1_411 or PRDB01000008_1_77 or PRDB01000010_1_158 or PRDB01000010_1_20 or PRDB01000020_1_57. KEGG R02323; MetaNetX MNXR101970.
- H2O + NADP → Phosphate + NAD in the cytosol. NADP+ 2'-phosphohydrolase (EC 3.1.3.108), encoded by PRDB01000001_1_550 or PRDB01000001_1_817 or PRDB01000002_1_620 or PRDB01000004_1_211 or PRDB01000004_1_292 or PRDB01000008_1_140 or PRDB01000010_1_20 or PRDB01000011_1_183 or PRDB01000020_1_57 or PRDB01000021_1_48 or PRDB01000024_1_52 or PRDB01000024_1_54 or PRDB01000025_1_47. KEGG R00118; MetaNetX MNXR101798.
- H2O + AMP → Phosphate + Adenosine in the cytosol. Adenosine 5'-monophosphate phosphohydrolase (EC 3.1.3.5), encoded by PRDB01000001_1_923 or PRDB01000004_1_411 or PRDB01000008_1_77 or PRDB01000010_1_158 or PRDB01000010_1_20 or PRDB01000020_1_57. KEGG R00183; MetaNetX MNXR102037.
- H2O + CMP → Phosphate + Cytidine in the cytosol. Cytidine-5'-monophosphate phosphohydrolase (EC 3.1.3.5), encoded by PRDB01000001_1_923 or PRDB01000004_1_411 or PRDB01000008_1_77 or PRDB01000010_1_158 or PRDB01000010_1_20 or PRDB01000020_1_57. KEGG R00511; MetaNetX MNXR102034.
- H2O + UMP → Phosphate + Uridine in the cytosol. Uridine 5'-monophosphate phosphohydrolase (EC 3.1.3.5), encoded by PRDB01000001_1_923 or PRDB01000004_1_411 or PRDB01000008_1_77 or PRDB01000010_1_158 or PRDB01000010_1_20 or PRDB01000020_1_57. KEGG R00963; MetaNetX MNXR102032.
- H2O + IMP → Phosphate + Inosine in the cytosol. Inosine 5'-monophosphate phosphohydrolase (EC 3.1.3.5), encoded by PRDB01000001_1_923 or PRDB01000004_1_411 or PRDB01000008_1_77 or PRDB01000010_1_158 or PRDB01000010_1_20 or PRDB01000020_1_57. KEGG R01126; MetaNetX MNXR102030.
- H2O + GMP → Phosphate + Guanosine in the cytosol. Guanosine 5'-monophosphate phosphohydrolase (EC 3.1.3.5), encoded by PRDB01000001_1_923 or PRDB01000004_1_411 or PRDB01000008_1_77 or PRDB01000010_1_158 or PRDB01000010_1_20 or PRDB01000020_1_57. KEGG R01227; MetaNetX MNXR100381.
- H2O + dTMP → Phosphate + Thymidine in the cytosol. Thymidylate 5'-phosphohydrolase (EC 3.1.3.5), encoded by PRDB01000001_1_923 or PRDB01000004_1_411 or PRDB01000008_1_77 or PRDB01000010_1_158 or PRDB01000010_1_20 or PRDB01000020_1_57. KEGG R01569; MetaNetX MNXR102035.
- H2O + dCMP → Phosphate + Deoxycytidine in the cytosol. 2'-Deoxycytidine 5'-monophosphate phosphohydrolase (EC 3.1.3.5), encoded by PRDB01000001_1_923 or PRDB01000004_1_411 or PRDB01000008_1_77 or PRDB01000010_1_158 or PRDB01000010_1_20 or PRDB01000020_1_57. KEGG R01664; MetaNetX MNXR102033.
- H2O + dGMP → Phosphate + Deoxyguanosine in the cytosol. 2'-Deoxyguanosine 5'-monophosphate phosphohydrolase (EC 3.1.3.5), encoded by PRDB01000001_1_923 or PRDB01000004_1_411 or PRDB01000008_1_77 or PRDB01000010_1_158 or PRDB01000010_1_20 or PRDB01000020_1_57. KEGG R01968; MetaNetX MNXR102038.
- H2O + dAMP → Phosphate + Deoxyadenosine in the cytosol. 2'-Deoxyadenosine 5'-monophosphate phosphohydrolase (EC 3.1.3.5), encoded by PRDB01000001_1_923 or PRDB01000004_1_411 or PRDB01000008_1_77 or PRDB01000010_1_158 or PRDB01000010_1_20 or PRDB01000020_1_57. KEGG R02088; MetaNetX MNXR102036.
- H2O + dUMP → Phosphate + Deoxyuridine in the cytosol. 2'-Deoxyuridine 5'-monophosphate phosphohydrolase (EC 3.1.3.5), encoded by PRDB01000001_1_923 or PRDB01000004_1_411 or PRDB01000008_1_77 or PRDB01000010_1_158 or PRDB01000010_1_20 or PRDB01000020_1_57. KEGG R02102; MetaNetX MNXR102028.
- H2O + XMP → Phosphate + Xanthosine in the cytosol. Xanthosine 5'-phosphate phosphohydrolase (EC 3.1.3.5), encoded by PRDB01000001_1_923 or PRDB01000004_1_411 or PRDB01000008_1_77 or PRDB01000010_1_158 or PRDB01000010_1_20 or PRDB01000020_1_57. KEGG R02719; MetaNetX MNXR102029.
- H2O + Deamido-NAD → 2 H+ + AMP + Nicotinate ribonucleotide in the cytosol. Deamino-NAD+ nucleotidohydrolase (EC 3.6.1.22), encoded by PRDB01000001_1_483 or PRDB01000001_1_91 or PRDB01000004_1_295 or PRDB01000009_1_122. KEGG R03004; MetaNetX MNXR97624.
- H2O + Nicotinate ribonucleotide → Phosphate + Nicotinate D-ribonucleoside in the cytosol. Nicotinate D-ribonucleotide phosphohydrolase (EC 3.1.3.5), encoded by PRDB01000001_1_923 or PRDB01000004_1_411 or PRDB01000008_1_77 or PRDB01000010_1_158 or PRDB01000010_1_20 or PRDB01000020_1_57. KEGG R03346; MetaNetX MNXR102027.
- H2O + 5'-Ribonucleotide → Phosphate + H+ + Ribonucleoside in the cytosol. 5'-ribonucleotide phosphohydrolase (EC 3.1.3.5), encoded by PRDB01000001_1_923 or PRDB01000004_1_411 or PRDB01000008_1_77 or PRDB01000010_1_158 or PRDB01000010_1_20 or PRDB01000020_1_57. KEGG R07297; MetaNetX MNXR110972.
- H2O + dIMP → Phosphate + Deoxyinosine in the cytosol. 5'-nucleotidase (dIMP) (EC 3.1.3.5), encoded by PRDB01000001_1_923 or PRDB01000004_1_411 or PRDB01000008_1_77 or PRDB01000010_1_158 or PRDB01000010_1_20 or PRDB01000020_1_57.

Genes: PRDB01000001_1_483, PRDB01000001_1_91, PRDB01000004_1_295, PRDB01000009_1_122, PRDB01000001_1_550, PRDB01000001_1_817, PRDB01000002_1_620, PRDB01000004_1_211, PRDB01000004_1_292, PRDB01000008_1_140, PRDB01000010_1_20, PRDB01000011_1_183, PRDB01000020_1_57, PRDB01000021_1_48, PRDB01000024_1_52, PRDB01000024_1_54, PRDB01000025_1_47, PRDB01000001_1_923, PRDB01000004_1_411, PRDB01000008_1_77, PRDB01000010_1_158